One subsystem of KBase model GCF_000018545.1, a genome-scale metabolic model of Sinorhizobium fredii NGR234: 10 reactions and 21 genes.
The model file names no subsystems; reactions are grouped by the subsystem or pathway that their identifiers have in BiGG, VMH, KEGG or MetaCyc, so a group may be only a fragment of its pathway.

1. D-Galactonate hydro-lyase, EC 4.2.1.6
   D-Galactonate -> H2O + 2-Dehydro-3-deoxy-D-galactonate  (cytosol)
   Genes: NGR_c04330

2. ATP:2-dehydro-3-deoxy-galactonokinase, EC 2.7.1.178, 2.7.1.58
   ATP + 2-Dehydro-3-deoxy-D-galactonate <-> ADP + H+ + 2-Dehydro-3-deoxy-D-galactonate 6-phosphate  (cytosol)
   Genes: NGR_c04360

3. 2-dehydro-3-deoxy-D-galactonate-6-phosphate D-glyceraldehyde-3-phosphate-lyase (pyruvate-forming), EC 4.1.2.21, 4.1.2.55
   2-Dehydro-3-deoxy-D-galactonate 6-phosphate <-> Pyruvate + Glyceraldehyde3-phosphate  (cytosol)
   Genes: NGR_c04350

4. UDPglucose 4-epimerase, EC 5.1.3.2
   UDP-glucose <-> UDP-galactose  (cytosol)
   Genes: NGR_b13380 and NGR_b18230 and NGR_b03070 and NGR_b11930 and NGR_b22180 and NGR_b00070 and NGR_a02300 and NGR_a02350 and NGR_c11740 and NGR_c01880 and NGR_b15670 and NGR_c27890 and NGR_b17860 and NGR_c06180

5. UDP-D-galactopyranose furanomutase, EC 5.4.99.9
   UDP-galactose <-> UDP-D-galacto-1,4-furanose  (cytosol)
   Genes: NGR_c02350

6. a-galactosidase (stachyose), EC 3.2.1.22
   H2O + Stachyose -> Galactose + Melitose  (cytosol)
   Genes: NGR_b02750 and NGR_b02800

7. melibiose galactohydrolase, EC 3.2.1.22
   H2O + Melibiose <-> D-Glucose + Galactose  (cytosol)
   Genes: NGR_b02750 and NGR_b02800

8. Raffinose galactohydrolase, EC 3.2.1.22
   H2O + Melitose -> Sucrose + Galactose  (cytosol)
   Genes: NGR_b02750 and NGR_b02800

9. Raffinose fructohydrolase, EC 3.2.1.26
   H2O + Melitose -> D-Fructose + Melibiose  (cytosol)
   Genes: NGR_b11250

10. rxn03838, EC 3.2.1.22
   H2O + Manninotriose -> Galactose + Melibiose  (cytosol)
   Genes: NGR_b02750 and NGR_b02800

Subsystem: Galactose metabolism